# Cardiolipin Biosynthesis CL(11:0/a-15:0/a-15:0/i-21:0) (SMP0612848)

Organism: Rattus norvegicus
Category: Metabolite Pathway / Metabolic
Propagated by homology from SMP0186249

## Description
Cardiolipin (CL) is an important component of the inner mitochondrial membrane where it constitutes about 20% of the total lipid composition. It is essential for the optimal function of numerous enzymes that are involved in mitochondrial energy metabolism (Wikipedia). Cardiolipin biosynthesis occurs mainly in the mitochondria, but there also exists an alternative synthesis route for CDP-diacylglycerol that takes place in the endoplasmic reticulum. This second route may supplement this pathway. All membrane-localized enzymes are coloured dark green in the image. First, dihydroxyacetone phosphate (or glycerone phosphate) from glycolysis is used by the cytosolic enzyme glycerol-3-phosphate dehydrogenase [NAD(+)] to synthesize sn-glycerol 3-phosphate. Second, the mitochondrial outer membrane enzyme glycerol-3-phosphate acyltransferase esterifies an acyl-group to the sn-1 position of sn-glycerol 3-phosphate to form 1-acyl-sn-glycerol 3-phosphate (lysophosphatidic acid or LPA). Third, the enzyme 1-acyl-sn-glycerol-3-phosphate acyltransferase converts LPA into phosphatidic acid (PA or 1,2-diacyl-sn-glycerol 3-phosphate) by esterifying an acyl-group to the sn-2 position of the glycerol backbone. PA is then transferred to the inner mitochondrial membrane to continue cardiolipin synthesis. Fourth, magnesium-dependent phosphatidate cytidylyltransferase catalyzes the conversion of PA into CDP-diacylglycerol. Fifth, CDP-diacylglycerol--glycerol-3-phosphate 3-phosphatidyltransferase synthesizes phosphatidylglycerophosphate (PGP). Sixth, phosphatidylglycerophosphatase and protein-tyrosine phosphatase dephosphorylates PGP to form phosphatidylglycerol (PG). Last, cardiolipin synthase catalyzes the synthesis of cardiolipin by transferring a phosphatidyl group from a second CDP-diacylglycerol to PG. It requires a divalent metal cation cofactor.

## References
PMID 15057822, PMID 22673903, PMID 15489334, PMID 15632090